Glycerophospholipid metabolism in Listeria monocytogenes N53-1
Subsystem of Path2Models BMID000000142481, a genome-scale metabolic model of Listeria monocytogenes N53-1. It holds 18 reactions and 16 genes.
The model assigns no subsystems; reactions are grouped by the KEGG pathway of their KEGG reaction, so a group may be only a fragment of its pathway. Arrows are two-way because the pipeline did not curate directions.

reaction | equation | compartment | EC | gene rule | PMID
sn-Glycero-3-phosphoethanolamine glycerophosphohydrolase | H2O + sn-glycero-3-phosphoethanolamine zwitterion ⇌ H(+) + ethanolamine + sn-glycerol 3-phosphate(2-) | intracellular | 3.1.4.2, 3.1.4.46 | BN419_0721 or BN419_1522 | -
ethanolamine ammonia-lyase (acetaldehyde-forming) | NH4(+) + acetaldehyde ⇌ ethanolamine | intracellular | 4.3.1.7 | BN419_1376 or BN419_1377 or BN419_1378 | -
acyl-CoA:sn-glycerol-3-phosphate 1-O-acyltransferase | CoA + 1-acyl-sn-glycerol 3-phosphate ⇌ acyl-CoA + sn-glycerol 3-phosphate(2-) | intracellular | 2.3.1.15 | BN419_1513 or BN419_2175 | -
acyl-CoA:1-acyl-sn-glycerol-3-phosphate 2-O-acyltransferase | a 1,2-diacylglycerol-3-phosphate + CoA ⇌ 1-acyl-sn-glycerol 3-phosphate + acyl-CoA | intracellular | 2.3.1.51 | BN419_1946 | -
Phosphatidylglycerol cholinephosphohydrolase | H2O + sn-glycerol 3-phosphate(2-) ⇌ H(+) + 1,2-diacyl-sn-glycerol + sn-glycerol 3-phosphate(2-) | intracellular | 3.1.4.3 | BN419_0221 | -
ATP:1,2-diacylglycerol 3-phosphotransferase | H(+) + a 1,2-diacylglycerol-3-phosphate + ADP ⇌ ATP + 1,2-diacyl-sn-glycerol | intracellular | 2.7.1.107 | BN419_1715 | -
Phosphatidylcholine cholinephosphohydrolase | H(+) + choline phosphate + 1,2-diacyl-sn-glycerol ⇌ a 1,2-diacyl-sn-glycero-3-phosphocholine + H2O | intracellular | 3.1.4.3 | BN419_0221 | -
Phosphatidylethanolamine ethanolaminephosphohydrolase | H2O + sn-glycero-3-phosphoethanolamine zwitterion ⇌ phosphoethanolamine + 1,2-diacyl-sn-glycerol | intracellular | 3.1.4.3 | BN419_0221 | -
1,2-diacyl-sn-glycerol 3-phosphate phosphohydrolase | 1,2-diacyl-sn-glycerol + phosphate ⇌ a 1,2-diacylglycerol-3-phosphate + H2O | intracellular | 3.1.3.4, 3.1.3.81 | BN419_1715 | -
CTP:phosphatidate cytidyltransferase | H(+) + diphosphate(3-) + a CDP-diacylglycerol ⇌ H(+) + a 1,2-diacylglycerol-3-phosphate + CTP(3-) | intracellular | 2.7.7.41 | BN419_1546 | -
CTP:1,2-diacyl-sn-glycerol 3-phosphotransferase | H(+) + a 1,2-diacylglycerol-3-phosphate + CDP ⇌ 1,2-diacyl-sn-glycerol + CTP(3-) | intracellular | 2.7.1.174 | BN419_1715 | -
sn-Glycerol-3-phosphate:NAD+ 2-oxidoreductase | H(+) + NADH(2-) + glycerone phosphate ⇌ sn-glycerol 3-phosphate(2-) + NAD(+) | intracellular | 1.1.1.261, 1.1.1.8, 1.1.1.94 | BN419_2326 | -
sn-Glycerol-3-phosphate:NADP+ 2-oxidoreductase | H(+) + NADPH + glycerone phosphate ⇌ NADP(+) + sn-glycerol 3-phosphate(2-) | intracellular | 1.1.1.261, 1.1.1.94 | BN419_2326 | -
sn-Glycerol-3-phosphate:(acceptor) 2-oxidoreductase | H(+) + sn-glycerol 3-phosphate(2-) + FAD ⇌ H(+) + FADH2 + glycerone phosphate | intracellular | 1.1.5.3, 1.1.99.5 | BN419_1523 | -
sn-Glycero-3-phosphocholine glycerophosphohydrolase | H2O + L-alpha-glycerophosphocholine ⇌ H(+) + sn-glycerol 3-phosphate(2-) + choline | intracellular | 3.1.4.2, 3.1.4.46 | BN419_0721 or BN419_1522 | -
CDP-diacylglycerol:sn-glycerol-3-phosphate 3-phosphatidyltransferase | H(+) + CMP + 3-(3-sn-phosphatidyl)-sn-glycerol 1-phosphate ⇌ a CDP-diacylglycerol + sn-glycerol 3-phosphate(2-) | intracellular | 2.7.8.5 | BN419_1637 | -
CDP-diacylglycerol:phosphatidylglycerol 3-phosphatidyltransferase | H(+) + CMP + a cardiolipin ⇌ a CDP-diacylglycerol + sn-glycerol 3-phosphate(2-) | intracellular | 2.7.8.-, 2.7.8.5 | BN419_0008 or BN419_2972 | -
R07390 | alditol + a cardiolipin ⇌ 2 sn-glycerol 3-phosphate(2-) | intracellular | 2.7.8.- | BN419_0008 or BN419_2972 | -

Genes: BN419_1946, BN419_1513, BN419_2175, BN419_1715, BN419_0221, BN419_0721, BN419_1522, BN419_2326, BN419_1523, BN419_1376, BN419_1377, BN419_1378, BN419_1546, BN419_1637, BN419_0008, BN419_2972